GCF_016027455.1 (allons42/eBiota): Mannan Metabolism
Organism: an organism or community that the file does not name
7 reactions and 1 gene.
The model file names no subsystems; reactions are grouped by the subsystem or pathway that their identifiers have in BiGG, VMH, KEGG or MetaCyc, so a group may be only a fragment of its pathway.

- 3 H2O + Galactomannan(n=4 repeat units mannose, alpha-1,4 man) -> D-Galactose + 3 D-Mannose in the cytosol. Hydrolysis of galactomannan, encoded by WP_006024534.1.
- 5 H2O + Galactomannan(n=6 repeat units mannose, alpha-1,4 man) -> 2 D-Galactose + 4 D-Mannose in the cytosol. Hydrolysis of galactomannan, encoded by WP_006024534.1.
- 3 H2O + Glucomannan (n=4 repeat units, glc beta-1,4 man) -> D-Glucose + 3 D-Mannose in the cytosol. Hydrolysis of glucomannan, encoded by WP_006024534.1.
- 5 H2O + Glucomannan (n=6 repeat units, glc beta-1,4 man) -> 2 D-Glucose + 4 D-Mannose in the cytosol. Hydrolysis of glucomannan, encoded by WP_006024534.1.
- H2O + Mannotetraose -> D-Mannose + Mannotriose (beta-1,4) in the cytosol. Mannase, encoded by WP_006024534.1.
- H2O + Mannotriose (beta-1,4) -> D-Mannose + Mannobiose (beta-1,4) in the cytosol. Mannase, encoded by WP_006024534.1.
- H2O + Mannobiose (beta-1,4) -> 2 D-Mannose in the cytosol. Mannase, encoded by WP_006024534.1.